KBase model GCF_000259275.1: Cofactor and Prosthetic Group Biosynthesis
Organism: Helicobacter cetorum MIT 99-5656
6 reactions and 6 genes.
The model file names no subsystems; reactions are grouped by the subsystem or pathway that their identifiers have in BiGG, VMH, KEGG or MetaCyc, so a group may be only a fragment of its pathway.

- S-Adenosyl-L-methionine + S + Dethiobiotin -> L-Methionine + H+ + BIOT + 5'-Deoxyadenosine in the cytosol. Biotin synthase (EC 2.8.1.6), encoded by HCD_RS04950.
- NADH + H+ + d-biotin d-sulfoxide <-> H2O + NAD + BIOT in the cytosol. Biotin sulfoxide reductase, encoded by HCD_RS02660.
- NADH + H+ + 2-C-methyl-D-erythritol2-4-cyclodiphosphate -> H2O + NAD + 1-Hydroxy-2-methyl-2-butenyl 4-diphosphate in the cytosol. 2C-methyl-D-erythritol 2,4 cyclodiphosphate dehydratase, encoded by HCD_RS05735.
- ATP + L-Tyrosine + L-Cysteine + 1-deoxy-D-xylulose5-phosphate -> H2O + CO2 + PPi + AMP + L-Alanine + 2 H+ + 4-Methyl-5--2-phosphoethyl-thiazole + 4-Hydroxy-benzylalcohol in the cytosol. thiazole phosphate synthesis, encoded by HCD_RS08250 and HCD_RS05840 and HCD_RS02670.
- H2O + NAD + AIR -> NADH + 2 Formate + 4 H+ + 4-Amino-5-phosphomethyl-2-methylpyrimidine in the cytosol. 4-amino-2-methyl-5-phosphomethylpyrimidine synthetase, no gene assigned.
- S-Adenosyl-L-methionine + 2-Demethylmenaquinone 8 -> S-Adenosyl-homocysteine + H+ + Menaquinone 8 in the cytosol. S-adenosylmethione:2-demethylmenaquinone methyltransferase, no gene assigned.